SRR9205994.asm1 (Gibbons-Lab/2021_microbiome_course_data): Inositol phosphate metabolism
Organism: an organism or community that the file does not name
3 reactions and 1 gene.
The model file names no subsystems; reactions are grouped by the subsystem or pathway that their identifiers have in BiGG, VMH, KEGG or MetaCyc, so a group may be only a fragment of its pathway.

1. Myo Inositol 1 phosphate synthase, EC 5.5.1.4
   D-Glucose 6-phosphate => 1D-myo-Inositol 1-phosphate  (cytosol)

2. 1D-myo-inositol-3-phosphate lyase (isomerizing), EC 5.5.1.4
   D-Glucose 6-phosphate <=> 1D-myo-Inositol 3-phosphate  (cytosol)

3. 1D-myo-Inositol 3-phosphate phosphohydrolase, EC 3.1.3.25
   H2O + 1D-myo-Inositol 3-phosphate => Myo-Inositol + Phosphate  (cytosol)
   Genes: k141_48_43